De Novo Triacylglycerol Biosynthesis TG(i-22:0/i-22:0/14:0) (SMP0111658, PW112701)

Organism: Bos taurus
Category: Metabolic

Reactions and transport
1. NADH + Dihydroxyacetone phosphate + Hydrogen Ion => NAD + Glycerol 3-phosphate; catalyst: Glycerol-3-phosphate dehydrogenase [NAD(+)], cytoplasmic (GPD1)
2. Isodocosanoyl-CoA + Glycerol 3-phosphate => Coenzyme A + LPA(i-22:0/0:0); catalyst: Dihydroxyacetone phosphate acyltransferase (GNPAT)
3. Transport: LPA(i-22:0/0:0) [Mitochondrial Outer Membrane] => LPA(i-22:0/0:0) [Endoplasmic Reticulum Membrane]
4. LPA(i-22:0/0:0) + Isodocosanoyl-CoA => Coenzyme A + PA(i-22:0/i-22:0); catalyst: 1-acyl-sn-glycerol-3-phosphate acyltransferase alpha (AGPAT1)
5. Water + PA(i-22:0/i-22:0) => DG(i-22:0/i-22:0/0:0) + Phosphate; catalyst: Lipin 1 (LPIN1)
6. DG(i-22:0/i-22:0/0:0) + Tetradecanoyl-CoA => Coenzyme A + TG(i-22:0/i-22:0/14:0); catalyst: Diacylglycerol O-acyltransferase 1 (DGAT1)

Linked pathways
Glycolysis via Dihydroxyacetone phosphate

Proteins
Glycerol-3-phosphate dehydrogenase [NAD(+)], cytoplasmic (GPD1, Q5EA88); Dihydroxyacetone phosphate acyltransferase (GNPAT, A4IF87); Lipin 1 (LPIN1, E1BPE8); Diacylglycerol O-acyltransferase 1 (DGAT1, Q8MK44); 1-acyl-sn-glycerol-3-phosphate acyltransferase alpha (AGPAT1, Q95JH2)

Metabolites
Coenzyme A; DG(i-22:0/i-22:0/0:0); Dihydroxyacetone phosphate; Glycerol 3-phosphate; Hydrogen Ion; Isodocosanoyl-CoA; LPA(i-22:0/0:0); NAD; NADH; PA(i-22:0/i-22:0); Phosphate; TG(i-22:0/i-22:0/14:0); Tetradecanoyl-CoA; Water

Description
A triglyceride (TG, triacylglycerol, TAG, or triacylglyceride) is an ester derived from glycerol and three fatty acids. Triglycerides are the main constituents of body fat in humans and other animals, as well as vegetable fat. They are also present in the blood to enable the bidirectional transference of adipose fat and blood glucose from the liver, and are a major component of human skin oils (Wikipedia). De novo biosynthesis of triglycerides is also known as the phosphatidic acid pathway, and it is mainly associated with the liver and adipose tissue. All membrane-localized enzymes are coloured dark green in the image. First, dihydroxyacetone phosphate (or glycerone phosphate) from glycolysis is used by the cytosolic enzyme glycerol-3-phosphate dehydrogenase [NAD(+)] to synthesize sn-glycerol 3-phosphate. Second, the mitochondrial outer membrane enzyme glycerol-3-phosphate acyltransferase esterifies an acyl-group to the sn-1 position of sn-glycerol 3-phosphate to form 1-acyl-sn-glycerol 3-phosphate (lysophosphatidic acid or LPA). The next three steps are localized to the endoplasmic reticulum membrane. The enzyme 1-acyl-sn-glycerol-3-phosphate acyltransferase converts LPA into phosphatidic acid (1,2-diacyl-sn-glycerol 3-phosphate) by esterifying an acyl-group to the sn-2 position of the glycerol backbone. Next, magnesium-dependent phosphatidate phosphatase catalyzes the conversion of phosphatidic acid into diacylglycerol. Last, the enzyme diacylglycerol O-acyltransferase synthesizes triacylglycerol from diacylglycerol and a fatty acyl-CoA.